A KEGG organism pathway
Organism: Alkalimarinus alittae (Prokaryotes > Bacteria > other Gammaproteobacteria > Alkalimarinus)
Derived from the reference map by orthology, which does not show that the pathway is active here.

Reaction sequence 1:
Step 1: L-Aspartate => 4-Phospho-L-aspartate. ATP + L-Aspartate <=> ADP + 4-Phospho-L-aspartate (R00480, EC 2.7.2.4). Catalysed by aspartate kinase: NKI27_12970, NKI27_17330.
Step 2: 4-Phospho-L-aspartate => L-Aspartate 4-semialdehyde. L-Aspartate 4-semialdehyde + Orthophosphate + NADP+ <=> 4-Phospho-L-aspartate + NADPH + H+ (R02291, EC 1.2.1.11). Catalysed by aspartate-semialdehyde dehydrogenase: asd (NKI27_08990).
Step 3: L-Aspartate 4-semialdehyde => (2S,4S)-4-Hydroxy-2,3,4,5-tetrahydrodipicolinate. L-Aspartate 4-semialdehyde + Pyruvate <=> (2S,4S)-4-Hydroxy-2,3,4,5-tetrahydrodipicolinate + H2O (R10147, EC 4.3.3.7). Catalysed by 4-hydroxy-tetrahydrodipicolinate synthase: dapA (NKI27_07695).
Step 4: (2S,4S)-4-Hydroxy-2,3,4,5-tetrahydrodipicolinate => 2,3,4,5-Tetrahydrodipicolinate. 2,3,4,5-Tetrahydrodipicolinate + NAD+ + H2O <=> (2S,4S)-4-Hydroxy-2,3,4,5-tetrahydrodipicolinate + NADH + H+ (R04198, EC 1.17.1.8). Catalysed by 4-hydroxy-tetrahydrodipicolinate reductase: dapB (NKI27_03570). Alternatively: 2,3,4,5-Tetrahydrodipicolinate + NADP+ + H2O <=> (2S,4S)-4-Hydroxy-2,3,4,5-tetrahydrodipicolinate + NADPH + H+ (R04199, EC 1.17.1.8). Catalysed by 4-hydroxy-tetrahydrodipicolinate reductase: dapB.
Step 5: 2,3,4,5-Tetrahydrodipicolinate => N-Succinyl-2-L-amino-6-oxoheptanedioate. Succinyl-CoA + 2,3,4,5-Tetrahydrodipicolinate + H2O <=> CoA + N-Succinyl-2-L-amino-6-oxoheptanedioate (R04365, EC 2.3.1.117). Catalysed by 2,3,4,5-tetrahydropyridine-2,6-dicarboxylate N-succinyltransferase: dapD (NKI27_13590).
Step 6: N-Succinyl-2-L-amino-6-oxoheptanedioate => N-Succinyl-LL-2,6-diaminoheptanedioate. N-Succinyl-LL-2,6-diaminoheptanedioate + 2-Oxoglutarate <=> N-Succinyl-2-L-amino-6-oxoheptanedioate + L-Glutamate (R04475, EC 2.6.1.17). Catalysed by acetylornithine/N-succinyldiaminopimelate aminotransferase: NKI27_04455, NKI27_14450; N-succinyldiaminopimelate aminotransferase: dapC (NKI27_13580).
Step 7: N-Succinyl-LL-2,6-diaminoheptanedioate => LL-2,6-Diaminoheptanedioate. N-Succinyl-LL-2,6-diaminoheptanedioate + H2O <=> Succinate + LL-2,6-Diaminoheptanedioate (R02734, EC 3.5.1.18). Catalysed by succinyl-diaminopimelate desuccinylase: dapE (NKI27_13595).
Step 8: LL-2,6-Diaminoheptanedioate <=> meso-2,6-Diaminoheptanedioate (R02735, EC 5.1.1.7). Catalysed by diaminopimelate epimerase: dapF (NKI27_01555).
Step 9: meso-2,6-Diaminoheptanedioate => L-Lysine. meso-2,6-Diaminoheptanedioate <=> L-Lysine + CO2 (R00451, EC 4.1.1.20). Catalysed by diaminopimelate decarboxylase: lysA (NKI27_01550).

Reaction sequence 2:
Step 1: Phosphoenolpyruvate + D-Erythrose 4-phosphate => 2-Dehydro-3-deoxy-D-arabino-heptonate 7-phosphate. Phosphoenolpyruvate + D-Erythrose 4-phosphate + H2O <=> 2-Dehydro-3-deoxy-D-arabino-heptonate 7-phosphate + Orthophosphate (R01826, EC 2.5.1.54). Catalysed by 3-deoxy-7-phosphoheptulonate synthase: NKI27_02780, NKI27_09080, aroG (NKI27_14675).
Step 2: 2-Dehydro-3-deoxy-D-arabino-heptonate 7-phosphate => 3-Dehydroquinate. 2-Dehydro-3-deoxy-D-arabino-heptonate 7-phosphate <=> 3-Dehydroquinate + Orthophosphate (R03083, EC 4.2.3.4). Catalysed by 3-dehydroquinate synthase: aroB (NKI27_16465).
Step 3: 3-Dehydroquinate => 3-Dehydroshikimate. 3-Dehydroquinate <=> 3-Dehydroshikimate + H2O (R03084, EC 4.2.1.10). Catalysed by 3-dehydroquinate dehydratase II: aroQ (NKI27_02925).
Step 4: 3-Dehydroshikimate => Shikimate. Shikimate + NADP+ <=> 3-Dehydroshikimate + NADPH + H+ (R02413, EC 1.1.1.25). Catalysed by shikimate dehydrogenase: aroE (NKI27_19075).
Step 5: Shikimate => Shikimate 3-phosphate. ATP + Shikimate <=> ADP + Shikimate 3-phosphate (R02412, EC 2.7.1.71). Catalysed by shikimate kinase: aroK (NKI27_16470).
Step 6: Shikimate 3-phosphate => 5-O-(1-Carboxyvinyl)-3-phosphoshikimate. Phosphoenolpyruvate + Shikimate 3-phosphate <=> Orthophosphate + 5-O-(1-Carboxyvinyl)-3-phosphoshikimate (R03460, EC 2.5.1.19). Catalysed by cyclohexadieny/prephenate dehydrogenase / 3-phosphoshikimate 1-carboxyvinyltransferase: NKI27_12410.
Step 7: 5-O-(1-Carboxyvinyl)-3-phosphoshikimate => Chorismate. 5-O-(1-Carboxyvinyl)-3-phosphoshikimate <=> Chorismate + Orthophosphate (R01714, EC 4.2.3.5). Catalysed by chorismate synthase: aroC (NKI27_08950).

Reaction sequence 3 (genes listed for only part of it):
Step 1: 5-Phospho-alpha-D-ribose 1-diphosphate => 1-(5-Phospho-D-ribosyl)-ATP. 1-(5-Phospho-D-ribosyl)-ATP + Diphosphate <=> ATP + 5-Phospho-alpha-D-ribose 1-diphosphate (R01071, EC 2.4.2.17). Catalysed by ATP phosphoribosyltransferase: hisG (NKI27_14125); ATP phosphoribosyltransferase regulatory subunit: NKI27_04400.
Step 2: 1-(5-Phospho-D-ribosyl)-ATP => Phosphoribosyl-AMP. 1-(5-Phospho-D-ribosyl)-ATP + H2O <=> Phosphoribosyl-AMP + Diphosphate (R04035, EC 3.6.1.31). Catalysed by phosphoribosyl-ATP pyrophosphohydrolase: NKI27_03145.
Step 3: Phosphoribosyl-AMP => 5-(5-Phospho-D-ribosylaminoformimino)-1-(5-phosphoribosyl)-imidazole-4-carboxamide. Phosphoribosyl-AMP + H2O <=> 5-(5-Phospho-D-ribosylaminoformimino)-1-(5-phosphoribosyl)-imidazole-4-carboxamide (R04037, EC 3.5.4.19). Catalysed by phosphoribosyl-AMP cyclohydrolase: hisI (NKI27_03150).
Step 4: 5-(5-Phospho-D-ribosylaminoformimino)-1-(5-phosphoribosyl)-imidazole-4-carboxamide <=> N-(5'-Phospho-D-1'-ribulosylformimino)-5-amino-1-(5''-phospho-D-ribosyl)-4-imidazolecarboxamide (R04640, EC 5.3.1.16). Catalysed by phosphoribosylformimino-5-aminoimidazole carboxamide ribotide isomerase: hisA (NKI27_04570).
Step 5: N-(5'-Phospho-D-1'-ribulosylformimino)-5-amino-1-(5''-phospho-D-ribosyl)-4-imidazolecarboxamide => D-erythro-1-(Imidazol-4-yl)glycerol 3-phosphate. N-(5'-Phospho-D-1'-ribulosylformimino)-5-amino-1-(5''-phospho-D-ribosyl)-4-imidazolecarboxamide + L-Glutamine <=> D-erythro-1-(Imidazol-4-yl)glycerol 3-phosphate + 1-(5'-Phosphoribosyl)-5-amino-4-imidazolecarboxamide + L-Glutamate (R04558, EC 4.3.2.10). Catalysed by imidazole glycerol-phosphate synthase subunit HisF: hisF (NKI27_04575); imidazole glycerol-phosphate synthase subunit HisH: hisH (NKI27_04565).
Step 6: D-erythro-1-(Imidazol-4-yl)glycerol 3-phosphate => 3-(Imidazol-4-yl)-2-oxopropyl phosphate. D-erythro-1-(Imidazol-4-yl)glycerol 3-phosphate <=> 3-(Imidazol-4-yl)-2-oxopropyl phosphate + H2O (R03457, EC 4.2.1.19). Catalysed by imidazoleglycerol-phosphate dehydratase: hisB (NKI27_04560).
Step 7: 3-(Imidazol-4-yl)-2-oxopropyl phosphate => L-Histidinol phosphate. L-Histidinol phosphate + 2-Oxoglutarate <=> 3-(Imidazol-4-yl)-2-oxopropyl phosphate + L-Glutamate (R03243, EC 2.6.1.9). Catalysed by histidinol-phosphate aminotransferase: hisC (NKI27_07245), hisC (NKI27_12415).
Step 8: L-Histidinol phosphate => L-Histidinol. Reaction R03013. No gene is listed for this step.
Step 9: L-Histidinol => L-Histidinal. L-Histidinol + NAD+ <=> L-Histidinal + NADH + H+ (R03012, EC 1.1.1.23). Catalysed by histidinol dehydrogenase: hisD (NKI27_14120).
Step 10: L-Histidinal => L-Histidine. L-Histidinal + H2O + NAD+ <=> L-Histidine + NADH + H+ (R01163, EC 1.1.1.23). Catalysed by histidinol dehydrogenase: hisD.

Reaction sequence 4:
Step 1: Chorismate => Anthranilate. Chorismate + Ammonia <=> Anthranilate + Pyruvate + H2O (R00985, EC 4.1.3.27). Catalysed by anthranilate synthase component I: trpE (NKI27_02650); anthranilate synthase component II: NKI27_02645. Alternatively: Chorismate + L-Glutamine <=> Anthranilate + Pyruvate + L-Glutamate (R00986, EC 4.1.3.27). Catalysed by anthranilate synthase component I: trpE; anthranilate synthase component II: NKI27_02645.
Step 2: Anthranilate => N-(5-Phospho-D-ribosyl)anthranilate. N-(5-Phospho-D-ribosyl)anthranilate + Diphosphate <=> Anthranilate + 5-Phospho-alpha-D-ribose 1-diphosphate (R01073, EC 2.4.2.18). Catalysed by anthranilate phosphoribosyltransferase: trpD (NKI27_02640).
Step 3: N-(5-Phospho-D-ribosyl)anthranilate <=> 1-(2-Carboxyphenylamino)-1-deoxy-D-ribulose 5-phosphate (R03509, EC 5.3.1.24). Catalysed by phosphoribosylanthranilate isomerase: NKI27_09005.
Step 4: 1-(2-Carboxyphenylamino)-1-deoxy-D-ribulose 5-phosphate => Indoleglycerol phosphate. 1-(2-Carboxyphenylamino)-1-deoxy-D-ribulose 5-phosphate <=> Indoleglycerol phosphate + CO2 + H2O (R03508, EC 4.1.1.48). Catalysed by indole-3-glycerol phosphate synthase: trpC (NKI27_02635).
Step 5: Indoleglycerol phosphate => L-Tryptophan. L-Serine + Indoleglycerol phosphate <=> L-Tryptophan + D-Glyceraldehyde 3-phosphate + H2O (R02722, EC 4.2.1.20). Catalysed by tryptophan synthase alpha chain: trpA (NKI27_09015); tryptophan synthase beta chain: trpB (NKI27_09010).

Reaction sequence 5:
Step 1: L-Glutamate => N-Acetyl-L-glutamate. Acetyl-CoA + L-Glutamate <=> CoA + N-Acetyl-L-glutamate (R00259, EC 2.3.1.1). Catalysed by glutamate N-acetyltransferase / amino-acid N-acetyltransferase: argJ (NKI27_15990); amino-acid N-acetyltransferase: argA (NKI27_16915).
Step 2: N-Acetyl-L-glutamate => N-Acetyl-L-glutamate 5-phosphate. ATP + N-Acetyl-L-glutamate <=> ADP + N-Acetyl-L-glutamate 5-phosphate (R02649, EC 2.7.2.8). Catalysed by acetylglutamate kinase: argB (NKI27_16935).
Step 3: N-Acetyl-L-glutamate 5-phosphate => N-Acetyl-L-glutamate 5-semialdehyde. N-Acetyl-L-glutamate 5-semialdehyde + Orthophosphate + NADP+ <=> N-Acetyl-L-glutamate 5-phosphate + NADPH + H+ (R03443, EC 1.2.1.38). Catalysed by N-acetyl-gamma-glutamyl-phosphate reductase: argC (NKI27_17695).
Step 4: N-Acetyl-L-glutamate 5-semialdehyde => N-Acetylornithine. N-Acetylornithine + 2-Oxoglutarate <=> N-Acetyl-L-glutamate 5-semialdehyde + L-Glutamate (R02283, EC 2.6.1.11). Catalysed by acetylornithine/N-succinyldiaminopimelate aminotransferase: NKI27_04455, NKI27_14450.
Step 5: N-Acetylornithine => L-Ornithine. N-Acetylornithine + H2O <=> Acetate + L-Ornithine (R00669, EC 3.5.1.16). Catalysed by acetylornithine deacetylase: argE (NKI27_16920). Alternatively: N-Acetylornithine + L-Glutamate <=> L-Ornithine + N-Acetyl-L-glutamate (R02282, EC 2.3.1.35). Catalysed by glutamate N-acetyltransferase / amino-acid N-acetyltransferase: argJ.

Reaction sequence 6:
Step 1: L-Aspartate => 4-Phospho-L-aspartate. Reaction R00480 (NKI27_12970, NKI27_17330), as in step 1 of reaction sequence 1.
Step 2: 4-Phospho-L-aspartate => L-Aspartate 4-semialdehyde. Reaction R02291 (asd), as in step 2 of reaction sequence 1.
Step 3: L-Aspartate 4-semialdehyde => L-Homoserine. L-Homoserine + NAD+ <=> L-Aspartate 4-semialdehyde + NADH + H+ (R01773, EC 1.1.1.3). Catalysed by homoserine dehydrogenase: NKI27_14390. Alternatively: L-Homoserine + NADP+ <=> L-Aspartate 4-semialdehyde + NADPH + H+ (R01775, EC 1.1.1.3). Catalysed by homoserine dehydrogenase: NKI27_14390.
Step 4: L-Homoserine => O-Phospho-L-homoserine. ATP + L-Homoserine <=> ADP + O-Phospho-L-homoserine (R01771, EC 2.7.1.39). Catalysed by phosphoserine / homoserine phosphotransferase: thrH (NKI27_08860); homoserine kinase type II: NKI27_18095.
Step 5: O-Phospho-L-homoserine => L-Threonine. O-Phospho-L-homoserine + H2O <=> L-Threonine + Orthophosphate (R01466, EC 4.2.3.1). Catalysed by threonine synthase: thrC (NKI27_14385).

Reaction sequence 7:
Step 1: D-Fructose 6-phosphate + D-Glyceraldehyde 3-phosphate <=> D-Erythrose 4-phosphate + D-Xylulose 5-phosphate (R01067, EC 2.2.1.1). Catalysed by transketolase: tkt (NKI27_15305).
Step 2: D-Erythrose 4-phosphate + D-Fructose 6-phosphate <=> Sedoheptulose 7-phosphate + D-Glyceraldehyde 3-phosphate. Sedoheptulose 7-phosphate + D-Glyceraldehyde 3-phosphate <=> D-Erythrose 4-phosphate + D-Fructose 6-phosphate (R08575, EC 2.2.1.2). Catalysed by transaldolase: tal (NKI27_11635).
Step 3: Sedoheptulose 7-phosphate + D-Glyceraldehyde 3-phosphate <=> D-Ribose 5-phosphate + D-Xylulose 5-phosphate (R01641, EC 2.2.1.1). Catalysed by transketolase: tkt.
Step 4: D-Xylulose 5-phosphate <=> D-Ribulose 5-phosphate. D-Ribulose 5-phosphate <=> D-Xylulose 5-phosphate (R01529, EC 5.1.3.1). Catalysed by ribulose-phosphate 3-epimerase: rpe (NKI27_02660).
Step 5: D-Ribulose 5-phosphate <=> D-Ribose 5-phosphate. D-Ribose 5-phosphate <=> D-Ribulose 5-phosphate (R01056, EC 5.3.1.6). Catalysed by ribose 5-phosphate isomerase A: rpiA (NKI27_03040).

Reaction sequence 8:
Step 1: 3-Phospho-D-glycerate <=> 3-Phosphonooxypyruvate. 3-Phospho-D-glycerate + NAD+ <=> 3-Phosphonooxypyruvate + NADH + H+ (R01513, EC 1.1.1.95). Catalysed by D-3-phosphoglycerate dehydrogenase / 2-oxoglutarate reductase: serA (NKI27_15255).
Step 2: 3-Phosphonooxypyruvate <=> O-Phospho-L-serine. O-Phospho-L-serine + 2-Oxoglutarate <=> 3-Phosphonooxypyruvate + L-Glutamate (R04173, EC 2.6.1.52). Catalysed by phosphoserine aminotransferase: serC (NKI27_12425), NKI27_18490.
Step 3: O-Phospho-L-serine => L-Serine. O-Phospho-L-serine + H2O <=> L-Serine + Orthophosphate (R00582, EC 3.1.3.3). Catalysed by phosphoserine phosphatase: serB (NKI27_04280); phosphoserine / homoserine phosphotransferase: thrH.

Reaction sequence 9:
Step 1: Oxaloacetate + Acetyl-CoA => Citrate. Citrate + CoA <=> Acetyl-CoA + H2O + Oxaloacetate (R00351, EC 2.3.3.1, 2.3.3.5). Catalysed by citrate synthase: gltA (NKI27_08390); 2-methylcitrate synthase: prpC (NKI27_13325).
Step 2: Citrate => Isocitrate. Citrate <=> cis-Aconitate + H2O (R01325, EC 4.2.1.3). Catalysed by aconitate hydratase 2 / 2-methylisocitrate dehydratase: NKI27_11350; aconitate hydratase A / 2-methylisocitrate dehydratase: acnA (NKI27_06125). Then: Isocitrate <=> cis-Aconitate + H2O (R01900, EC 4.2.1.3). Catalysed by aconitate hydratase 2 / 2-methylisocitrate dehydratase: NKI27_11350; aconitate hydratase A / 2-methylisocitrate dehydratase: acnA. Alternatively: Citrate <=> Isocitrate (R01324, EC 4.2.1.3). Catalysed by aconitate hydratase 2 / 2-methylisocitrate dehydratase: NKI27_11350; aconitate hydratase A / 2-methylisocitrate dehydratase: acnA.
Step 3: Isocitrate => 2-Oxoglutarate. Isocitrate + NADP+ <=> Oxalosuccinate + NADPH + H+ (R01899, EC 1.1.1.42). Catalysed by isocitrate dehydrogenase: NKI27_15655. Then: Oxalosuccinate <=> 2-Oxoglutarate + CO2 (R00268, EC 1.1.1.42). Catalysed by isocitrate dehydrogenase: NKI27_15655. Alternatively: Isocitrate + NADP+ <=> 2-Oxoglutarate + CO2 + NADPH + H+ (R00267, EC 1.1.1.42). Catalysed by isocitrate dehydrogenase: NKI27_15655.

Reaction sequence 10:
Step 1: L-Glutamate => L-Glutamyl 5-phosphate. ATP + L-Glutamate <=> ADP + L-Glutamyl 5-phosphate (R00239, EC 2.7.2.11). Catalysed by glutamate 5-kinase: proB (NKI27_16340).
Step 2: L-Glutamyl 5-phosphate => L-Glutamate 5-semialdehyde. L-Glutamate 5-semialdehyde + Orthophosphate + NADP+ <=> L-Glutamyl 5-phosphate + NADPH + H+ (R03313, EC 1.2.1.41). Catalysed by glutamate-5-semialdehyde dehydrogenase: NKI27_15865.
Step 3: L-Glutamate 5-semialdehyde => (S)-1-Pyrroline-5-carboxylate. L-Glutamate 5-semialdehyde <=> (S)-1-Pyrroline-5-carboxylate + H2O (R03314). Non-enzymatic.
Step 4: (S)-1-Pyrroline-5-carboxylate => L-Proline. L-Proline + NADP+ <=> (S)-1-Pyrroline-5-carboxylate + NADPH + H+ (R01251, EC 1.5.1.2). Catalysed by pyrroline-5-carboxylate reductase: proC (NKI27_18125).

Reaction sequence 11:
Step 1: Carbamoyl phosphate + L-Ornithine => L-Citrulline. Carbamoyl phosphate + L-Ornithine <=> Orthophosphate + L-Citrulline (R01398, EC 2.1.3.3). Catalysed by ornithine carbamoyltransferase: argF (NKI27_14455).
Step 2: L-Citrulline + L-Aspartate => N-(L-Arginino)succinate. ATP + L-Citrulline + L-Aspartate <=> AMP + Diphosphate + N-(L-Arginino)succinate (R01954, EC 6.3.4.5). Catalysed by argininosuccinate synthase: NKI27_12465.
Step 3: N-(L-Arginino)succinate => L-Arginine + Fumarate. N-(L-Arginino)succinate <=> Fumarate + L-Arginine (R01086, EC 4.3.2.1). Catalysed by argininosuccinate lyase: argH (NKI27_01530).

Reaction sequence 12:
Step 1: L-Serine => O-Acetyl-L-serine. L-Serine + Acetyl-CoA <=> O-Acetyl-L-serine + CoA (R00586, EC 2.3.1.30). Catalysed by serine O-acetyltransferase: cysE (NKI27_08225).
Step 2: O-Acetyl-L-serine + Hydrogen sulfide => L-Cysteine. O-Acetyl-L-serine + Hydrogen sulfide <=> L-Cysteine + Acetate (R00897, EC 2.5.1.47). Catalysed by cysteine synthase: cysK (NKI27_08730).

Reaction sequence 13 (genes listed for only part of it):
Step 1: Pyruvate => (S)-2-Acetolactate. (S)-2-Acetolactate + CO2 <=> 2 Pyruvate (R00226, EC 2.2.1.6). Catalysed by acetolactate synthase I/II/III large subunit: NKI27_03500, NKI27_16215, ilvG (NKI27_18890); acetolactate synthase I/III small subunit: ilvN (NKI27_16210).
Step 2: (S)-2-Acetolactate <=> 3-Hydroxy-3-methyl-2-oxobutanoic acid (R05071, EC 1.1.1.86). Catalysed by ketol-acid reductoisomerase: ilvC (NKI27_16740).
Step 3: 3-Hydroxy-3-methyl-2-oxobutanoic acid => (R)-2,3-Dihydroxy-3-methylbutanoate. (R)-2,3-Dihydroxy-3-methylbutanoate + NADP+ <=> 3-Hydroxy-3-methyl-2-oxobutanoic acid + NADPH + H+ (R04440, EC 1.1.1.86). Catalysed by ketol-acid reductoisomerase: ilvC.
* Alternative to steps 2-3: (S)-2-Acetolactate => (R)-2,3-Dihydroxy-3-methylbutanoate. (R)-2,3-Dihydroxy-3-methylbutanoate + NADP+ <=> (S)-2-Acetolactate + NADPH + H+ (R04439, EC 1.1.1.86). Catalysed by ketol-acid reductoisomerase: ilvC.
Step 4: (R)-2,3-Dihydroxy-3-methylbutanoate => 3-Methyl-2-oxobutanoic acid. (R)-2,3-Dihydroxy-3-methylbutanoate <=> 3-Methyl-2-oxobutanoic acid + H2O (R04441, EC 4.2.1.9). Catalysed by dihydroxy-acid dehydratase: ilvD (NKI27_15905).
Step 5: 3-Methyl-2-oxobutanoic acid <=> L-Valine. Reaction R01214. No gene is listed for this step.
Step 6: New starting compound: 2-Oxobutanoate => (S)-2-Aceto-2-hydroxybutanoate. Pyruvate + 2-Oxobutanoate <=> (S)-2-Aceto-2-hydroxybutanoate + CO2 (R08648, EC 2.2.1.6). Catalysed by acetolactate synthase I/II/III large subunit: NKI27_03500, NKI27_16215, ilvG; acetolactate synthase I/III small subunit: ilvN.
Step 7: (S)-2-Aceto-2-hydroxybutanoate <=> (R)-3-Hydroxy-3-methyl-2-oxopentanoate (R05069, EC 1.1.1.86). Catalysed by ketol-acid reductoisomerase: ilvC.
Step 8: (R)-3-Hydroxy-3-methyl-2-oxopentanoate => (R)-2,3-Dihydroxy-3-methylpentanoate. (R)-2,3-Dihydroxy-3-methylpentanoate + NADP+ <=> (R)-3-Hydroxy-3-methyl-2-oxopentanoate + NADPH + H+ (R05068, EC 1.1.1.86). Catalysed by ketol-acid reductoisomerase: ilvC.
Step 9: (R)-2,3-Dihydroxy-3-methylpentanoate => (S)-3-Methyl-2-oxopentanoic acid. (R)-2,3-Dihydroxy-3-methylpentanoate <=> (S)-3-Methyl-2-oxopentanoic acid + H2O (R05070, EC 4.2.1.9). Catalysed by dihydroxy-acid dehydratase: ilvD.
Step 10: (S)-3-Methyl-2-oxopentanoic acid <=> L-Isoleucine. Reaction R02199. No gene is listed for this step.

Reaction sequence 14 (genes listed for only part of it):
Step 1: L-Aspartate => 4-Phospho-L-aspartate. Reaction R00480 (NKI27_12970, NKI27_17330), as in step 1 of reaction sequence 1.
Step 2: 4-Phospho-L-aspartate => L-Aspartate 4-semialdehyde. Reaction R02291 (asd), as in step 2 of reaction sequence 1.
Step 3: L-Aspartate 4-semialdehyde => L-Homoserine. Reaction R01773 (NKI27_14390), as in step 3 of reaction sequence 6. Alternatively: Reaction R01775 (NKI27_14390), as in step 3 of reaction sequence 6.
Step 4: L-Homoserine => O-Succinyl-L-homoserine. Succinyl-CoA + L-Homoserine <=> CoA + O-Succinyl-L-homoserine (R01777, EC 2.3.1.46). Catalysed by homoserine O-acetyltransferase/O-succinyltransferase: NKI27_18140.
Step 5: O-Succinyl-L-homoserine => L-Cystathionine. Reaction R03260. No gene is listed for this step.
Step 6: From the product of step 3: L-Homoserine => O-Phospho-L-homoserine. Reaction R01771 (thrH, NKI27_18095), as in step 4 of reaction sequence 6.
Step 7: O-Phospho-L-homoserine => L-Cystathionine. Reaction R13363. No gene is listed for this step.
Step 8: L-Cystathionine => L-Homocysteine. Reaction R01286. No gene is listed for this step.
Step 9: L-Homocysteine => L-Methionine. 5-Methyltetrahydrofolate + L-Homocysteine <=> Tetrahydrofolate + L-Methionine (R00946, EC 2.1.1.13). Catalysed by 5-methyltetrahydrofolate--homocysteine methyltransferase: metH (NKI27_09190). Alternatively: 5-Methyltetrahydropteroyltri-L-glutamate + L-Homocysteine <=> Tetrahydropteroyltri-L-glutamate + L-Methionine (R04405, EC 2.1.1.14). Catalysed by 5-methyltetrahydropteroyltriglutamate--homocysteine methyltransferase: metE (NKI27_00475).

Reaction sequence 15 (genes listed for only part of it):
Step 1: Glycerone phosphate <=> D-Glyceraldehyde 3-phosphate. D-Glyceraldehyde 3-phosphate <=> Glycerone phosphate (R01015, EC 5.3.1.1). Catalysed by triosephosphate isomerase (TIM): tpiA (NKI27_03615).
Step 2: D-Glyceraldehyde 3-phosphate <=> 3-Phospho-D-glyceroyl phosphate. D-Glyceraldehyde 3-phosphate + Orthophosphate + NAD+ <=> 3-Phospho-D-glyceroyl phosphate + NADH + H+ (R01061, EC 1.2.1.12). Catalysed by glyceraldehyde 3-phosphate dehydrogenase (phosphorylating): NKI27_11695.
Step 3: 3-Phospho-D-glyceroyl phosphate <=> 3-Phospho-D-glycerate. ATP + 3-Phospho-D-glycerate <=> ADP + 3-Phospho-D-glyceroyl phosphate (R01512, EC 2.7.2.3). Catalysed by phosphoglycerate kinase: NKI27_15295.
Step 4: 3-Phospho-D-glycerate <=> 2-Phospho-D-glycerate. 2-Phospho-D-glycerate <=> 3-Phospho-D-glycerate (R01518, EC 5.4.2.12). Catalysed by 2,3-bisphosphoglycerate-independent phosphoglycerate mutase: gpmM (NKI27_04600).
Step 5: 2-Phospho-D-glycerate <=> Phosphoenolpyruvate. 2-Phospho-D-glycerate <=> Phosphoenolpyruvate + H2O (R00658, EC 4.2.1.11). Catalysed by enolase 1/2/3: eno (NKI27_06310).
Step 6: Phosphoenolpyruvate => Pyruvate. Reaction R00200. No gene is listed for this step.

Reaction sequence 16 (genes listed for only part of it):
Step 1: Pyruvate => (R)-2-Methylmalate. Reaction R07399. No gene is listed for this step.
Step 2: (R)-2-Methylmalate => 2-Methylmaleate. (R)-2-Methylmalate <=> 2-Methylmaleate + H2O (R03896, EC 4.2.1.35). Catalysed by 3-isopropylmalate/(R)-2-methylmalate dehydratase large subunit: leuC (NKI27_08975); 3-isopropylmalate/(R)-2-methylmalate dehydratase small subunit: leuD (NKI27_08980).
Step 3: 2-Methylmaleate => D-erythro-3-Methylmalate. 2-Methylmaleate + H2O <=> D-erythro-3-Methylmalate (R03898, EC 4.2.1.35). Catalysed by 3-isopropylmalate/(R)-2-methylmalate dehydratase large subunit: leuC; 3-isopropylmalate/(R)-2-methylmalate dehydratase small subunit: leuD.
Step 4: D-erythro-3-Methylmalate => 2-Oxobutanoate. 2-Oxobutanoate + CO2 + NADH + H+ <=> D-erythro-3-Methylmalate + NAD+ (R00994, EC 1.1.1.85). Catalysed by 3-isopropylmalate dehydrogenase: leuB (NKI27_08985).

Reaction sequence 17 (genes listed for only part of it):
Step 1: Chorismate <=> Prephenate (R01715, EC 5.4.99.5). Catalysed by chorismate mutase / prephenate dehydratase: pheA (NKI27_12420).
Step 2: Prephenate => L-Arogenate. Reaction R01731. No gene is listed for this step.
Step 3: L-Arogenate => L-Tyrosine. L-Arogenate + NAD+ <=> L-Tyrosine + CO2 + NADH + H+ (R00732, EC 1.3.1.43). Catalysed by cyclohexadieny/prephenate dehydrogenase / 3-phosphoshikimate 1-carboxyvinyltransferase: NKI27_12410.

Reaction sequence 18 (genes listed for only part of it):
Step 1: D-Ribulose 5-phosphate + Formaldehyde <=> D-arabino-Hex-3-ulose 6-phosphate. Reaction R05338. No gene is listed for this step.
Step 2: D-arabino-Hex-3-ulose 6-phosphate <=> D-Fructose 6-phosphate. Reaction R05339. No gene is listed for this step.
Step 3: D-Fructose 6-phosphate <=> D-Fructose 1,6-bisphosphate. ATP + D-Fructose 6-phosphate <=> ADP + D-Fructose 1,6-bisphosphate (R00756, EC 2.7.1.11). Catalysed by ATP-dependent phosphofructokinase / diphosphate-dependent phosphofructokinase: NKI27_15490.
Step 4: D-Fructose 1,6-bisphosphate <=> D-Glyceraldehyde 3-phosphate. D-Fructose 1,6-bisphosphate <=> Glycerone phosphate + D-Glyceraldehyde 3-phosphate (R01068, EC 4.1.2.13). Catalysed by fructose-bisphosphate aldolase, class II: fba (NKI27_15290).

Further reactions:
* N-Acetyl-L-citrulline => L-Citrulline. N-Acetyl-L-citrulline + H2O <=> Acetate + L-Citrulline (R09107, EC 3.5.1.16). Catalysed by acetylornithine deacetylase: argE.
* L-Threonine => 2-Oxobutanoate. L-Threonine <=> 2-Oxobutanoate + Ammonia (R00996, EC 4.3.1.19). Catalysed by threonine dehydratase: ilvA (NKI27_03070).
* L-Methionine => S-Adenosyl-L-methionine. Orthophosphate + Diphosphate + S-Adenosyl-L-methionine <=> ATP + L-Methionine + H2O (R00177, EC 2.5.1.6). Catalysed by S-adenosylmethionine synthetase: metK (NKI27_15340).
* Prephenate => Phenylpyruvate. Prephenate <=> Phenylpyruvate + H2O + CO2 (R01373, EC 4.2.1.51). Catalysed by prephenate dehydratase: NKI27_02760; chorismate mutase / prephenate dehydratase: pheA.
* Phenylpyruvate => L-Phenylalanine. L-Phenylalanine + 2-Oxoglutarate <=> Phenylpyruvate + L-Glutamate (R00694, EC 2.6.1.1, 2.6.1.9). Catalysed by aspartate aminotransferase: NKI27_12370; histidinol-phosphate aminotransferase: hisC.
* Prephenate => 3-(4-Hydroxyphenyl)pyruvate. Prephenate + NAD+ <=> 3-(4-Hydroxyphenyl)pyruvate + CO2 + NADH + H+ (R01728, EC 1.3.1.12). Catalysed by cyclohexadieny/prephenate dehydrogenase / 3-phosphoshikimate 1-carboxyvinyltransferase: NKI27_12410.
* 3-(4-Hydroxyphenyl)pyruvate => L-Tyrosine. L-Tyrosine + 2-Oxoglutarate <=> 3-(4-Hydroxyphenyl)pyruvate + L-Glutamate (R00734, EC 2.6.1.1, 2.6.1.9). Catalysed by aspartate aminotransferase: NKI27_12370; histidinol-phosphate aminotransferase: hisC.
* L-Arogenate => L-Phenylalanine. L-Arogenate <=> L-Phenylalanine + H2O + CO2 (R00691, EC 4.2.1.51). Catalysed by prephenate dehydratase: NKI27_02760; chorismate mutase / prephenate dehydratase: pheA.
* D-Ribose 5-phosphate => 5-Phospho-alpha-D-ribose 1-diphosphate. ATP + D-Ribose 5-phosphate <=> AMP + 5-Phospho-alpha-D-ribose 1-diphosphate (R01049, EC 2.7.6.1). Catalysed by ribose-phosphate pyrophosphokinase: NKI27_04175, NKI27_10455, NKI27_13870.
* L-Aspartate 4-semialdehyde => L-2,4-Diaminobutanoate. L-Glutamate + L-Aspartate 4-semialdehyde <=> 2-Oxoglutarate + L-2,4-Diaminobutanoate (R06977, EC 2.6.1.76). Catalysed by diaminobutyrate-2-oxoglutarate transaminase: ectB (NKI27_17315).
* Pyruvate => Oxaloacetate. ATP + Pyruvate + HCO3- <=> ADP + Orthophosphate + Oxaloacetate (R00344, EC 6.4.1.1). Catalysed by pyruvate carboxylase subunit A: NKI27_15570; pyruvate carboxylase subunit B: oadA (NKI27_15575).
* 3-Methyl-2-oxobutanoic acid => alpha-Isopropylmalate. alpha-Isopropylmalate + CoA <=> Acetyl-CoA + 3-Methyl-2-oxobutanoic acid + H2O (R01213, EC 2.3.3.13). Catalysed by 2-isopropylmalate synthase: NKI27_16180, leuA (NKI27_18750).
* alpha-Isopropylmalate => (2R,3S)-3-Isopropylmalate. (2R,3S)-3-Isopropylmalate <=> alpha-Isopropylmalate (R10170, EC 4.2.1.33). Catalysed by 3-isopropylmalate/(R)-2-methylmalate dehydratase large subunit: leuC; 3-isopropylmalate/(R)-2-methylmalate dehydratase small subunit: leuD.
* (2R,3S)-3-Isopropylmalate => 4-Methyl-2-oxopentanoate. (2R,3S)-3-Isopropylmalate + NAD+ <=> 4-Methyl-2-oxopentanoate + CO2 + NADH + H+ (R10052, EC 1.1.1.85). Catalysed by 3-isopropylmalate dehydrogenase: leuB.
* L-Aspartate <=> Oxaloacetate. L-Aspartate + 2-Oxoglutarate <=> Oxaloacetate + L-Glutamate (R00355, EC 2.6.1.1). Catalysed by aspartate aminotransferase: NKI27_12370.
* L-Glutamate => L-Glutamine. ATP + L-Glutamate + Ammonia <=> ADP + Orthophosphate + L-Glutamine (R00253, EC 6.3.1.2). Catalysed by glutamine synthetase: NKI27_02390, NKI27_13225, glnA (NKI27_17200).
* L-Glutamine => L-Glutamate. 2 L-Glutamate + NADP+ <=> L-Glutamine + 2-Oxoglutarate + NADPH + H+ (R00114, EC 1.4.1.13). Catalysed by glutamate synthase (NADPH) large chain: gltB (NKI27_16455); glutamate synthase (NADPH) small chain: NKI27_16450.
* L-Threonine <=> Glycine. L-Threonine <=> Glycine + Acetaldehyde (R00751, EC 4.1.2.48). Catalysed by threonine aldolase: ltaE (NKI27_14710).
* Glycine <=> L-Serine. 5,10-Methylenetetrahydrofolate + Glycine + H2O <=> Tetrahydrofolate + L-Serine (R00945, EC 2.1.2.1). Catalysed by glycine hydroxymethyltransferase: NKI27_16420.
* L-Serine => Pyruvate. L-Serine <=> Pyruvate + Ammonia (R00220, EC 4.3.1.17, 4.3.1.19). Catalysed by L-serine dehydratase: NKI27_01785; threonine dehydratase: ilvA.
* 2-Oxoglutarate <=> L-Glutamate. L-Alanine + 2-Oxoglutarate <=> Pyruvate + L-Glutamate (R00258, EC 2.6.1.2). Catalysed by alanine-synthesizing transaminase: NKI27_11095.
* (S)-1-Pyrroline-5-carboxylate => L-Proline. L-Proline + NAD+ <=> (S)-1-Pyrroline-5-carboxylate + NADH + H+ (R01248, EC 1.5.1.2). Catalysed by pyrroline-5-carboxylate reductase: proC.
* O-Phospho-L-serine => L-Cysteine. O-Phospho-L-serine + Hydrogen sulfide <=> L-Cysteine + Orthophosphate (R07274, EC 2.5.1.47). Catalysed by cysteine synthase: cysK.
* O-Acetyl-L-serine => S-Sulfo-L-cysteine. O-Acetyl-L-serine + Thiosulfate <=> S-Sulfo-L-cysteine + Acetate (R03132, EC 2.5.1.144). Catalysed by S-sulfo-L-cysteine synthase (O-acetyl-L-serine-dependent): cysM (NKI27_05085).
* L-Histidinol => L-Histidine. L-Histidinol + 2 NAD+ + H2O <=> L-Histidine + 2 NADH + 2 H+ (R01158, EC 1.1.1.23). Catalysed by histidinol dehydrogenase: hisD.

Name of this pathway: Biosynthesis of amino acids - Alkalimarinus alittae
KEGG pathway alkm01230
Class: Pathway map

This map presents a modular architecture of the biosynthesis pathways of twenty amino acids, which may be viewed as consisting of the core part and its extensions. The core part is the KEGG module for conversion of three-carbon compounds from glyceraldehyde-3P to pyruvate, together with the pathways around serine and glycine. This KEGG module is the most conserved one in the KEGG MODULE database and is found in almost all the completely sequenced genomes. The extensions are the pathways containing the reaction modules RM001, RM033, RM032, and RM002 for biosynthesis of branched-chain amino acids (left) and basic amino acids (bottom), and the pathways for biosynthesis of histidine and aromatic amino acids (top right). It is interesting to note that the so-called essential amino acids that cannot be synthesized in human and other organisms generally appear in these extensions. Furthermore, the bottom extension of basic amino acids appears to be most divergent containing multiple pathways for lysine biosynthesis and multiple gene sets for arginine biosynthesis.

Modules complete in this genome:
* Serine biosynthesis, glycerate-3P => serine (M00020)
* Cysteine biosynthesis, serine => cysteine (M00021)
* Shikimate pathway, phosphoenolpyruvate + erythrose-4P => chorismate (M00022)
* Tryptophan biosynthesis, chorismate => tryptophan (M00023)
* Histidine biosynthesis, PRPP => histidine (M00026)
* Ornithine biosynthesis, glutamate => ornithine (M00028)
* Ectoine biosynthesis, aspartate => ectoine (M00033)
* Citrate cycle, first carbon oxidation, oxaloacetate => 2-oxoglutarate (M00010)
* PRPP biosynthesis, ribose-5P => PRPP (M00005)
* Pentose phosphate pathway, non-oxidative phase, fructose-6P => ribose-5P (M00007)
* Proline biosynthesis, glutamate => proline (M00015)
* Lysine biosynthesis, succinyl-DAP pathway, aspartate => lysine (M00016)
* Threonine biosynthesis, aspartate => homoserine => threonine (M00018)
* Leucine biosynthesis, 2-oxoisovalerate => 2-oxoisocaproate (M00432)
* Arginine biosynthesis, ornithine => arginine (M00844)
